One subsystem of AGORA2 Paenibacillus sp HGF5, a genome-scale metabolic model of Paenibacillus sp HGF5, version 2.01: 17 reactions and 14 genes.
Reactions are grouped by the subsystem they have in other AGORA2 strains.

reaction | equation | compartment | EC | gene rule | PMID
L-aspartate oxidase | L-aspartate + H2O + O2 -> Hydrogen peroxide + Ammonium + Oxaloacetate | cytoplasm | 1.4.3.16 | HMPREF9412_RS12690 | -
L-aspartate oxidase | L-aspartate + Fumarate -> H+ + Iminoaspartate + Succinate | cytoplasm | 1.4.3.16 | - | -
quinolinate synthase | Dihydroxyacetone phosphate + Iminoaspartate -> 2 H2O + phosphate + quinolinate(2-) | cytoplasm | 4.1.99.- | HMPREF9412_RS12685 | -
Nicotinate-Nucleotide Diphosphorylase (Carboxylating) | 2 H+ + 5-Phospho-alpha-D-ribose 1-diphosphate + quinolinate(2-) -> CO2 + Nicotinate D-ribonucleotide + Diphosphate | cytoplasm | 2.4.2.19 | HMPREF9412_RS12695 | -
Nicotinate-Nucleotide Adenylyltransferase | ATP + H+ + Nicotinate D-ribonucleotide -> Deamino-NAD+ + Diphosphate | cytoplasm | 2.7.7.1, 2.7.7.18 | HMPREF9412_RS13560 | -
NAD synthase (nh3) | ATP + Deamino-NAD+ + Ammonium -> AMP + H+ + NAD+ + Diphosphate | cytoplasm | 6.3.1.5, 6.3.5.1 | HMPREF9412_RS26375 | -
Nicotinate-nucleotide dimethylbenzimidazole phosphoribosyltransferase | 5,6-Dimethylbenzimidazole + Nicotinate D-ribonucleotide -> N1-(5-Phospho-alpha-D-ribosyl)-5,6-dimethylbenzimidazole + H+ + Nicotinate | cytoplasm | 2.4.2.21 | HMPREF9412_RS00515 | -
NAPRTase | H+ + Nicotinate + 5-Phospho-alpha-D-ribose 1-diphosphate -> Nicotinate D-ribonucleotide + Diphosphate | cytoplasm | 2.4.2.11 | HMPREF9412_RS05845 | -
Nicotinate D-Ribonucleotide Phosphohydrolase | H2O + Nicotinate D-ribonucleotide -> Nicotinate D-ribonucleoside + phosphate | cytoplasm | 3.1.3.-, 3.1.3.5 | HMPREF9412_RS21845 | -
nucleotide phosphatase | H+ + Nicotinate + alpha-D-Ribose 1-phosphate <-> Nicotinate D-ribonucleoside + phosphate | cytoplasm | 2.4.2.1 | HMPREF9412_RS01550 or HMPREF9412_RS28020 or HMPREF9412_RS29485 | -
L-aspartate oxidase | L-aspartate + O2 -> Hydrogen peroxide + H+ + Iminoaspartate | cytoplasm | 1.4.3.16 | HMPREF9412_RS12690 | -
NAD Kinase | ATP + NAD+ -> ADP + H+ + NADP+ | cytoplasm | 2.7.1.23 | HMPREF9412_RS10290 | -
NAD kinase (dTTP) | dTTP + NAD+ -> dTDP + H+ + NADP+ | cytoplasm | 2.7.1.23 | HMPREF9412_RS10290 | -
nicotinamide-nucleotide adenylyltransferase | ATP + H+ + NMN -> NAD+ + Diphosphate | cytoplasm | 2.7.7.1, 2.7.7.18 | HMPREF9412_RS10575 | -
NMN phosphatase | ADP + H+ + NMN -> ATP + N-Ribosylnicotinamide | cytoplasm | 3.1.3.2 | HMPREF9412_RS10575 | -
Purine-Nucleoside Phosphorylase | phosphate + N-Ribosylnicotinamide <-> H+ + Nicotinamide + alpha-D-Ribose 1-phosphate | cytoplasm | 2.4.2.-, 2.4.2.1 | HMPREF9412_RS29485 or HMPREF9412_RS28020 or HMPREF9412_RS01550 | -
nicotinamidase | H2O + Nicotinamide -> Nicotinate + Ammonium | cytoplasm | 3.5.1.19 | HMPREF9412_RS05850 | -

Subsystem: NAD metabolism